Fatty acid oxidation in Limosilactobacillus reuteri MM4-1A
Subsystem of Lactobacillus_reuteri_MM4_1A_ (opencobra/cobratoolbox), a genome-scale metabolic model of Limosilactobacillus reuteri MM4-1A. It holds 8 reactions and 4 genes.

1. acetyl-CoA C-acyltransferase (butanoyl-CoA) (r) (ACACT2r), EC 2.3.1.16, 2.3.1.9
   Acetyl-CoA + Butanoyl-CoA ⇌ 3-Oxohexanoyl-CoA + CoA  (cytosol)
   Genes: 548485.3.peg.288 or 548485.3.peg.288

2. acetyl-CoA C-acyltransferase (hexanoyl-CoA) (r) (ACACT3r), EC 2.3.1.9
   Acetyl-CoA + Hexanoyl-CoA (n-C6:0CoA) ⇌ 3-Oxooctanoyl-CoA + CoA  (cytosol)
   Genes: 548485.3.peg.288

3. acetyl-CoA C-acyltransferase (octanoyl-CoA) (r) (ACACT4r), EC 2.3.1.16, 2.3.1.9
   Acetyl-CoA + Octanoyl-CoA (n-C8:0CoA) ⇌ 3-Oxodecanoyl-CoA + CoA  (cytosol)
   Genes: 548485.3.peg.288

4. acetyl-CoA C-acyltransferase (decanoyl-CoA) (r) (ACACT5r), EC 2.3.1.9
   Acetyl-CoA + Decanoyl-CoA (n-C10:0CoA) ⇌ 3-Oxododecanoyl-CoA + CoA  (cytosol)
   Genes: 548485.3.peg.288

5. acetyl-CoA C-acyltransferase (dodecanoyl-CoA) (r) (ACACT6r), EC 2.3.1.16, 2.3.1.9
   Acetyl-CoA + Dodecanoyl-CoA (n-C12:0CoA) ⇌ 3-Oxotetradecanoyl-CoA + CoA  (cytosol)
   Genes: 548485.3.peg.288

6. acetyl-CoA C-acyltransferase (tetradecanoyl-CoA) (r) (ACACT7r), EC 2.3.1.155, 2.3.1.16, 2.3.1.9
   Acetyl-CoA + Tetradecanoyl-CoA (n-C14:0CoA) ⇌ 3-oxopalmitoyl-CoA(4-) + CoA  (cytosol)
   Genes: 548485.3.peg.288

7. Acetyl Coenzyme A Acp Transacylase (ACOATA), EC 2.3.1.-, 2.3.1.179, 2.3.1.180
   acyl carrier protein + Acetyl-CoA ⇌ Acetyl-ACP + CoA  (cytosol)
   Genes: 548485.3.peg.1325 and 548485.3.peg.1329

8. Malonyl Coenzyme A-Acp Transacylase (MCOATA), EC 2.3.1.-, 2.3.1.0, 2.3.1.39
   acyl carrier protein + Malonyl-CoA ⇌ CoA + Malonyl-[acyl-carrier protein]  (cytosol)
   Genes: 548485.3.peg.1327